thiazole component of thiamine diphosphate biosynthesis II in an organism or community that the file does not name
Subsystem of R_gnavus (DriesClose/Validation-PaRMMoSaHN), a genome-scale metabolic model of an organism or community that the file does not name. It holds 3 reactions and 5 genes.

1. 1-Deoxy-D-xylulose-5-phosphate pyruvate-lyase (carboxylating), EC 2.2.1.7, 4.1.3.37
   H+ + Pyruvate + Glyceraldehyde3-phosphate => CO2 + 1-deoxy-D-xylulose5-phosphate  (cytosol)
   Genes: BPNJPA_06715 or BPNJPA_15530

2. RXN-9787, EC 2.8.1.7
   L-Cysteine + a [ThiI sulfur-carrier protein]-L-cysteine => L-Alanine + a ThiI persulfide  (cytosol)
   Genes: BPNJPA_06095 or BPNJPA_06940 or BPNJPA_11860

3. RXN-9788, EC 2.8.1.7
   2 Reducedferredoxin + a ThiI persulfide + Adenylated-ThiS-Proteins => AMP + 2 Oxidizedferredoxin + a [ThiI sulfur-carrier protein]-L-cysteine + C-terminal Gly-NH-CH(2)-C(O)SH residue  (cytosol)
   Genes: BPNJPA_06095 or BPNJPA_06940 or BPNJPA_11860

Genes: BPNJPA_06715, BPNJPA_15530, BPNJPA_06095, BPNJPA_06940, BPNJPA_11860